Reactions with no subsystem in Escherichia coli str. K-12 substr. MG1655 (part 156 of 165)
Subsystem of Merged_Matrix_Aarash_Sampling (opencobra/cobratoolbox), a genome-scale metabolic model of Escherichia coli str. K-12 substr. MG1655. It holds 21493 reactions and 207 genes.

reaction | equation | compartment | EC | gene rule | PMID
tl_term_b3339_23_rib_RF2_1 | 23 RF2_mono + 23 RF3_mono.GDP + 23 Rrf_mono + rib_70_elo2_b3339_23_cplx ⇌ tl_term_b3339_23_rib_cplx2 | several | - | - | -
tl_term_b3339_23_rib_RF2_2 | 23 GTP C10H12N5O14P3 + 46 H2O + tl_term_b3339_23_rib_cplx2 → 23 EF-G.GDP + 23 EF-Tu.GDP + 23 RF2_mono_inact + 23 RF3_mono.GDP_inact + 23 Rrf_mono_inact + 23 b3339 [aa] + b3339_mRNA_2 + 23 GDP C10H12N5O11P2 + 23 gly1_tRNA + 69 H+ + 69 Phosphate + 23 rib_70 | several | - | - | -
tl_term_b3340_1_rib1 | RF1_mono + RF3_mono.GDP + Rrf_mono + rib_70_elo2_b3340_1_cplx ⇌ tl_term_b3340_1_rib_cplx | several | - | - | -
tl_term_b3340_1_rib2 | GTP C10H12N5O14P3 + 2 H2O + tl_term_b3340_1_rib_cplx → EF-G.GDP + EF-Tu.GDP + RF1_mono_inact + RF3_mono.GDP_inact + Rrf_mono_inact + b3340 [aa] + b3340_mRNA_2 + GDP C10H12N5O11P2 + 3 H+ + lys1_tRNA + 3 Phosphate + rib_70 | several | - | - | -
tl_term_b3340_1_rib_RF2_1 | RF2_mono + RF3_mono.GDP + Rrf_mono + rib_70_elo2_b3340_1_cplx ⇌ tl_term_b3340_1_rib_cplx2 | several | - | - | -
tl_term_b3340_1_rib_RF2_2 | GTP C10H12N5O14P3 + 2 H2O + tl_term_b3340_1_rib_cplx2 → EF-G.GDP + EF-Tu.GDP + RF2_mono_inact + RF3_mono.GDP_inact + Rrf_mono_inact + b3340 [aa] + b3340_mRNA_2 + GDP C10H12N5O11P2 + 3 H+ + lys1_tRNA + 3 Phosphate + rib_70 | several | - | - | -
tl_term_b3340_20_rib1 | 20 RF1_mono + 20 RF3_mono.GDP + 20 Rrf_mono + rib_70_elo2_b3340_20_cplx ⇌ tl_term_b3340_20_rib_cplx | several | - | - | -
tl_term_b3340_20_rib2 | 20 GTP C10H12N5O14P3 + 40 H2O + tl_term_b3340_20_rib_cplx → 20 EF-G.GDP + 20 EF-Tu.GDP + 20 RF1_mono_inact + 20 RF3_mono.GDP_inact + 20 Rrf_mono_inact + 20 b3340 [aa] + b3340_mRNA_2 + 20 GDP C10H12N5O11P2 + 60 H+ + 20 lys1_tRNA + 60 Phosphate + 20 rib_70 | several | - | - | -
tl_term_b3340_20_rib_RF2_1 | 20 RF2_mono + 20 RF3_mono.GDP + 20 Rrf_mono + rib_70_elo2_b3340_20_cplx ⇌ tl_term_b3340_20_rib_cplx2 | several | - | - | -
tl_term_b3340_20_rib_RF2_2 | 20 GTP C10H12N5O14P3 + 40 H2O + tl_term_b3340_20_rib_cplx2 → 20 EF-G.GDP + 20 EF-Tu.GDP + 20 RF2_mono_inact + 20 RF3_mono.GDP_inact + 20 Rrf_mono_inact + 20 b3340 [aa] + b3340_mRNA_2 + 20 GDP C10H12N5O11P2 + 60 H+ + 20 lys1_tRNA + 60 Phosphate + 20 rib_70 | several | - | - | -
tl_term_b3340_41_rib1 | 41 RF1_mono + 41 RF3_mono.GDP + 41 Rrf_mono + rib_70_elo2_b3340_41_cplx ⇌ tl_term_b3340_41_rib_cplx | several | - | - | -
tl_term_b3340_41_rib2 | 41 GTP C10H12N5O14P3 + 82 H2O + tl_term_b3340_41_rib_cplx → 41 EF-G.GDP + 41 EF-Tu.GDP + 41 RF1_mono_inact + 41 RF3_mono.GDP_inact + 41 Rrf_mono_inact + 41 b3340 [aa] + b3340_mRNA_2 + 41 GDP C10H12N5O11P2 + 123 H+ + 41 lys1_tRNA + 123 Phosphate + 41 rib_70 | several | - | - | -
tl_term_b3340_41_rib_RF2_1 | 41 RF2_mono + 41 RF3_mono.GDP + 41 Rrf_mono + rib_70_elo2_b3340_41_cplx ⇌ tl_term_b3340_41_rib_cplx2 | several | - | - | -
tl_term_b3340_41_rib_RF2_2 | 41 GTP C10H12N5O14P3 + 82 H2O + tl_term_b3340_41_rib_cplx2 → 41 EF-G.GDP + 41 EF-Tu.GDP + 41 RF2_mono_inact + 41 RF3_mono.GDP_inact + 41 Rrf_mono_inact + 41 b3340 [aa] + b3340_mRNA_2 + 41 GDP C10H12N5O11P2 + 123 H+ + 41 lys1_tRNA + 123 Phosphate + 41 rib_70 | several | - | - | -
tl_term_b3341_10_rib1 | 10 RF1_mono + 10 RF3_mono.GDP + 10 Rrf_mono + rib_70_elo2_b3341_10_cplx ⇌ tl_term_b3341_10_rib_cplx | several | - | - | -
tl_term_b3341_10_rib2 | 10 GTP C10H12N5O14P3 + 20 H2O + tl_term_b3341_10_rib_cplx → 10 EF-G.GDP + 10 EF-Tu.GDP + 10 RF1_mono_inact + 10 RF3_mono.GDP_inact + 10 Rrf_mono_inact + 10 asn1_tRNA + 10 b3341 [aa] + b3341_mRNA_2 + 10 GDP C10H12N5O11P2 + 30 H+ + 30 Phosphate + 10 rib_70 | several | - | - | -
tl_term_b3341_1_rib1 | RF1_mono + RF3_mono.GDP + Rrf_mono + rib_70_elo2_b3341_1_cplx ⇌ tl_term_b3341_1_rib_cplx | several | - | - | -
tl_term_b3341_1_rib2 | GTP C10H12N5O14P3 + 2 H2O + tl_term_b3341_1_rib_cplx → EF-G.GDP + EF-Tu.GDP + RF1_mono_inact + RF3_mono.GDP_inact + Rrf_mono_inact + asn1_tRNA + b3341 [aa] + b3341_mRNA_2 + GDP C10H12N5O11P2 + 3 H+ + 3 Phosphate + rib_70 | several | - | - | -
tl_term_b3341_5_rib1 | 5 RF1_mono + 5 RF3_mono.GDP + 5 Rrf_mono + rib_70_elo2_b3341_5_cplx ⇌ tl_term_b3341_5_rib_cplx | several | - | - | -
tl_term_b3341_5_rib2 | 5 GTP C10H12N5O14P3 + 10 H2O + tl_term_b3341_5_rib_cplx → 5 EF-G.GDP + 5 EF-Tu.GDP + 5 RF1_mono_inact + 5 RF3_mono.GDP_inact + 5 Rrf_mono_inact + 5 asn1_tRNA + 5 b3341 [aa] + b3341_mRNA_2 + 5 GDP C10H12N5O11P2 + 15 H+ + 15 Phosphate + 5 rib_70 | several | - | - | -
tl_term_b3342_1_rib1 | RF1_mono + RF3_mono.GDP + Rrf_mono + rib_70_elo2_b3342_1_cplx ⇌ tl_term_b3342_1_rib_cplx | several | - | - | -
tl_term_b3342_1_rib2 | GTP C10H12N5O14P3 + 2 H2O + tl_term_b3342_1_rib_cplx → EF-G.GDP + EF-Tu.GDP + RF1_mono_inact + RF3_mono.GDP_inact + Rrf_mono_inact + ala1_tRNA + b3342 [aa] + b3342_mRNA_2 + GDP C10H12N5O11P2 + 3 H+ + 3 Phosphate + rib_70 | several | - | - | -
tl_term_b3342_1_rib_RF2_1 | RF2_mono + RF3_mono.GDP + Rrf_mono + rib_70_elo2_b3342_1_cplx ⇌ tl_term_b3342_1_rib_cplx2 | several | - | - | -
tl_term_b3342_1_rib_RF2_2 | GTP C10H12N5O14P3 + 2 H2O + tl_term_b3342_1_rib_cplx2 → EF-G.GDP + EF-Tu.GDP + RF2_mono_inact + RF3_mono.GDP_inact + Rrf_mono_inact + ala1_tRNA + b3342 [aa] + b3342_mRNA_2 + GDP C10H12N5O11P2 + 3 H+ + 3 Phosphate + rib_70 | several | - | - | -
tl_term_b3342_3_rib1 | 3 RF1_mono + 3 RF3_mono.GDP + 3 Rrf_mono + rib_70_elo2_b3342_3_cplx ⇌ tl_term_b3342_3_rib_cplx | several | - | - | -
tl_term_b3342_3_rib2 | 3 GTP C10H12N5O14P3 + 6 H2O + tl_term_b3342_3_rib_cplx → 3 EF-G.GDP + 3 EF-Tu.GDP + 3 RF1_mono_inact + 3 RF3_mono.GDP_inact + 3 Rrf_mono_inact + 3 ala1_tRNA + 3 b3342 [aa] + b3342_mRNA_2 + 3 GDP C10H12N5O11P2 + 9 H+ + 9 Phosphate + 3 rib_70 | several | - | - | -
tl_term_b3342_3_rib_RF2_1 | 3 RF2_mono + 3 RF3_mono.GDP + 3 Rrf_mono + rib_70_elo2_b3342_3_cplx ⇌ tl_term_b3342_3_rib_cplx2 | several | - | - | -
tl_term_b3342_3_rib_RF2_2 | 3 GTP C10H12N5O14P3 + 6 H2O + tl_term_b3342_3_rib_cplx2 → 3 EF-G.GDP + 3 EF-Tu.GDP + 3 RF2_mono_inact + 3 RF3_mono.GDP_inact + 3 Rrf_mono_inact + 3 ala1_tRNA + 3 b3342 [aa] + b3342_mRNA_2 + 3 GDP C10H12N5O11P2 + 9 H+ + 9 Phosphate + 3 rib_70 | several | - | - | -
tl_term_b3342_7_rib1 | 7 RF1_mono + 7 RF3_mono.GDP + 7 Rrf_mono + rib_70_elo2_b3342_7_cplx ⇌ tl_term_b3342_7_rib_cplx | several | - | - | -
tl_term_b3342_7_rib2 | 7 GTP C10H12N5O14P3 + 14 H2O + tl_term_b3342_7_rib_cplx → 7 EF-G.GDP + 7 EF-Tu.GDP + 7 RF1_mono_inact + 7 RF3_mono.GDP_inact + 7 Rrf_mono_inact + 7 ala1_tRNA + 7 b3342 [aa] + b3342_mRNA_2 + 7 GDP C10H12N5O11P2 + 21 H+ + 21 Phosphate + 7 rib_70 | several | - | - | -
tl_term_b3342_7_rib_RF2_1 | 7 RF2_mono + 7 RF3_mono.GDP + 7 Rrf_mono + rib_70_elo2_b3342_7_cplx ⇌ tl_term_b3342_7_rib_cplx2 | several | - | - | -
tl_term_b3342_7_rib_RF2_2 | 7 GTP C10H12N5O14P3 + 14 H2O + tl_term_b3342_7_rib_cplx2 → 7 EF-G.GDP + 7 EF-Tu.GDP + 7 RF2_mono_inact + 7 RF3_mono.GDP_inact + 7 Rrf_mono_inact + 7 ala1_tRNA + 7 b3342 [aa] + b3342_mRNA_2 + 7 GDP C10H12N5O11P2 + 21 H+ + 21 Phosphate + 7 rib_70 | several | - | - | -
tl_term_b3343_1_rib1 | RF1_mono + RF3_mono.GDP + Rrf_mono + rib_70_elo2_b3343_1_cplx ⇌ tl_term_b3343_1_rib_cplx | several | - | - | -
tl_term_b3343_1_rib2 | GTP C10H12N5O14P3 + 2 H2O + tl_term_b3343_1_rib_cplx → EF-G.GDP + EF-Tu.GDP + RF1_mono_inact + RF3_mono.GDP_inact + Rrf_mono_inact + b3343 [aa] + b3343_mRNA_2 + GDP C10H12N5O11P2 + 3 H+ + 3 Phosphate + rib_70 + trpT_tRNA | several | - | - | -
tl_term_b3343_2_rib1 | 2 RF1_mono + 2 RF3_mono.GDP + 2 Rrf_mono + rib_70_elo2_b3343_2_cplx ⇌ tl_term_b3343_2_rib_cplx | several | - | - | -
tl_term_b3343_2_rib2 | 2 GTP C10H12N5O14P3 + 4 H2O + tl_term_b3343_2_rib_cplx → 2 EF-G.GDP + 2 EF-Tu.GDP + 2 RF1_mono_inact + 2 RF3_mono.GDP_inact + 2 Rrf_mono_inact + 2 b3343 [aa] + b3343_mRNA_2 + 2 GDP C10H12N5O11P2 + 6 H+ + 6 Phosphate + 2 rib_70 + 2 trpT_tRNA | several | - | - | -
tl_term_b3343_5_rib1 | 5 RF1_mono + 5 RF3_mono.GDP + 5 Rrf_mono + rib_70_elo2_b3343_5_cplx ⇌ tl_term_b3343_5_rib_cplx | several | - | - | -
tl_term_b3343_5_rib2 | 5 GTP C10H12N5O14P3 + 10 H2O + tl_term_b3343_5_rib_cplx → 5 EF-G.GDP + 5 EF-Tu.GDP + 5 RF1_mono_inact + 5 RF3_mono.GDP_inact + 5 Rrf_mono_inact + 5 b3343 [aa] + b3343_mRNA_2 + 5 GDP C10H12N5O11P2 + 15 H+ + 15 Phosphate + 5 rib_70 + 5 trpT_tRNA | several | - | - | -
tl_term_b3344_1_rib1 | RF1_mono + RF3_mono.GDP + Rrf_mono + rib_70_elo2_b3344_1_cplx ⇌ tl_term_b3344_1_rib_cplx | several | - | - | -
tl_term_b3344_1_rib2 | GTP C10H12N5O14P3 + 2 H2O + tl_term_b3344_1_rib_cplx → EF-G.GDP + EF-Tu.GDP + RF1_mono_inact + RF3_mono.GDP_inact + Rrf_mono_inact + b3344 [aa] + b3344_mRNA_2 + GDP C10H12N5O11P2 + 3 H+ + phe1_tRNA + 3 Phosphate + rib_70 | several | - | - | -
tl_term_b3344_3_rib1 | 3 RF1_mono + 3 RF3_mono.GDP + 3 Rrf_mono + rib_70_elo2_b3344_3_cplx ⇌ tl_term_b3344_3_rib_cplx | several | - | - | -
tl_term_b3344_3_rib2 | 3 GTP C10H12N5O14P3 + 6 H2O + tl_term_b3344_3_rib_cplx → 3 EF-G.GDP + 3 EF-Tu.GDP + 3 RF1_mono_inact + 3 RF3_mono.GDP_inact + 3 Rrf_mono_inact + 3 b3344 [aa] + b3344_mRNA_2 + 3 GDP C10H12N5O11P2 + 9 H+ + 3 phe1_tRNA + 9 Phosphate + 3 rib_70 | several | - | - | -
tl_term_b3344_7_rib1 | 7 RF1_mono + 7 RF3_mono.GDP + 7 Rrf_mono + rib_70_elo2_b3344_7_cplx ⇌ tl_term_b3344_7_rib_cplx | several | - | - | -
tl_term_b3344_7_rib2 | 7 GTP C10H12N5O14P3 + 14 H2O + tl_term_b3344_7_rib_cplx → 7 EF-G.GDP + 7 EF-Tu.GDP + 7 RF1_mono_inact + 7 RF3_mono.GDP_inact + 7 Rrf_mono_inact + 7 b3344 [aa] + b3344_mRNA_2 + 7 GDP C10H12N5O11P2 + 21 H+ + 7 phe1_tRNA + 21 Phosphate + 7 rib_70 | several | - | - | -
tl_term_b3345_1_rib1 | RF1_mono + RF3_mono.GDP + Rrf_mono + rib_70_elo2_b3345_1_cplx ⇌ tl_term_b3345_1_rib_cplx | several | - | - | -
tl_term_b3345_1_rib2 | GTP C10H12N5O14P3 + 2 H2O + tl_term_b3345_1_rib_cplx → EF-G.GDP + EF-Tu.GDP + RF1_mono_inact + RF3_mono.GDP_inact + Rrf_mono_inact + b3345 [aa] + b3345_mRNA_2 + GDP C10H12N5O11P2 + 3 H+ + phe1_tRNA + 3 Phosphate + rib_70 | several | - | - | -
tl_term_b3345_3_rib1 | 3 RF1_mono + 3 RF3_mono.GDP + 3 Rrf_mono + rib_70_elo2_b3345_3_cplx ⇌ tl_term_b3345_3_rib_cplx | several | - | - | -
tl_term_b3345_3_rib2 | 3 GTP C10H12N5O14P3 + 6 H2O + tl_term_b3345_3_rib_cplx → 3 EF-G.GDP + 3 EF-Tu.GDP + 3 RF1_mono_inact + 3 RF3_mono.GDP_inact + 3 Rrf_mono_inact + 3 b3345 [aa] + b3345_mRNA_2 + 3 GDP C10H12N5O11P2 + 9 H+ + 3 phe1_tRNA + 9 Phosphate + 3 rib_70 | several | - | - | -
tl_term_b3345_7_rib1 | 7 RF1_mono + 7 RF3_mono.GDP + 7 Rrf_mono + rib_70_elo2_b3345_7_cplx ⇌ tl_term_b3345_7_rib_cplx | several | - | - | -
tl_term_b3345_7_rib2 | 7 GTP C10H12N5O14P3 + 14 H2O + tl_term_b3345_7_rib_cplx → 7 EF-G.GDP + 7 EF-Tu.GDP + 7 RF1_mono_inact + 7 RF3_mono.GDP_inact + 7 Rrf_mono_inact + 7 b3345 [aa] + b3345_mRNA_2 + 7 GDP C10H12N5O11P2 + 21 H+ + 7 phe1_tRNA + 21 Phosphate + 7 rib_70 | several | - | - | -
tl_term_b3346_14_rib1 | 14 RF1_mono + 14 RF3_mono.GDP + 14 Rrf_mono + rib_70_elo2_b3346_14_cplx ⇌ tl_term_b3346_14_rib_cplx | several | - | - | -
tl_term_b3346_14_rib2 | 14 GTP C10H12N5O14P3 + 28 H2O + tl_term_b3346_14_rib_cplx → 14 EF-G.GDP + 14 EF-Tu.GDP + 14 RF1_mono_inact + 14 RF3_mono.GDP_inact + 14 Rrf_mono_inact + 14 b3346 [aa] + b3346_mRNA_2 + 14 GDP C10H12N5O11P2 + 42 H+ + 14 lys1_tRNA + 42 Phosphate + 14 rib_70 | several | - | - | -
tl_term_b3346_14_rib_RF2_1 | 14 RF2_mono + 14 RF3_mono.GDP + 14 Rrf_mono + rib_70_elo2_b3346_14_cplx ⇌ tl_term_b3346_14_rib_cplx2 | several | - | - | -
tl_term_b3346_14_rib_RF2_2 | 14 GTP C10H12N5O14P3 + 28 H2O + tl_term_b3346_14_rib_cplx2 → 14 EF-G.GDP + 14 EF-Tu.GDP + 14 RF2_mono_inact + 14 RF3_mono.GDP_inact + 14 Rrf_mono_inact + 14 b3346 [aa] + b3346_mRNA_2 + 14 GDP C10H12N5O11P2 + 42 H+ + 14 lys1_tRNA + 42 Phosphate + 14 rib_70 | several | - | - | -
tl_term_b3346_1_rib1 | RF1_mono + RF3_mono.GDP + Rrf_mono + rib_70_elo2_b3346_1_cplx ⇌ tl_term_b3346_1_rib_cplx | several | - | - | -
tl_term_b3346_1_rib2 | GTP C10H12N5O14P3 + 2 H2O + tl_term_b3346_1_rib_cplx → EF-G.GDP + EF-Tu.GDP + RF1_mono_inact + RF3_mono.GDP_inact + Rrf_mono_inact + b3346 [aa] + b3346_mRNA_2 + GDP C10H12N5O11P2 + 3 H+ + lys1_tRNA + 3 Phosphate + rib_70 | several | - | - | -
tl_term_b3346_1_rib_RF2_1 | RF2_mono + RF3_mono.GDP + Rrf_mono + rib_70_elo2_b3346_1_cplx ⇌ tl_term_b3346_1_rib_cplx2 | several | - | - | -
tl_term_b3346_1_rib_RF2_2 | GTP C10H12N5O14P3 + 2 H2O + tl_term_b3346_1_rib_cplx2 → EF-G.GDP + EF-Tu.GDP + RF2_mono_inact + RF3_mono.GDP_inact + Rrf_mono_inact + b3346 [aa] + b3346_mRNA_2 + GDP C10H12N5O11P2 + 3 H+ + lys1_tRNA + 3 Phosphate + rib_70 | several | - | - | -
tl_term_b3346_7_rib1 | 7 RF1_mono + 7 RF3_mono.GDP + 7 Rrf_mono + rib_70_elo2_b3346_7_cplx ⇌ tl_term_b3346_7_rib_cplx | several | - | - | -
tl_term_b3346_7_rib2 | 7 GTP C10H12N5O14P3 + 14 H2O + tl_term_b3346_7_rib_cplx → 7 EF-G.GDP + 7 EF-Tu.GDP + 7 RF1_mono_inact + 7 RF3_mono.GDP_inact + 7 Rrf_mono_inact + 7 b3346 [aa] + b3346_mRNA_2 + 7 GDP C10H12N5O11P2 + 21 H+ + 7 lys1_tRNA + 21 Phosphate + 7 rib_70 | several | - | - | -
tl_term_b3346_7_rib_RF2_1 | 7 RF2_mono + 7 RF3_mono.GDP + 7 Rrf_mono + rib_70_elo2_b3346_7_cplx ⇌ tl_term_b3346_7_rib_cplx2 | several | - | - | -
tl_term_b3346_7_rib_RF2_2 | 7 GTP C10H12N5O14P3 + 14 H2O + tl_term_b3346_7_rib_cplx2 → 7 EF-G.GDP + 7 EF-Tu.GDP + 7 RF2_mono_inact + 7 RF3_mono.GDP_inact + 7 Rrf_mono_inact + 7 b3346 [aa] + b3346_mRNA_2 + 7 GDP C10H12N5O11P2 + 21 H+ + 7 lys1_tRNA + 21 Phosphate + 7 rib_70 | several | - | - | -
tl_term_b3359_11_rib1 | 11 RF1_mono + 11 RF3_mono.GDP + 11 Rrf_mono + rib_70_elo2_b3359_11_cplx ⇌ tl_term_b3359_11_rib_cplx | several | - | - | -
tl_term_b3359_11_rib2 | 11 GTP C10H12N5O14P3 + 22 H2O + tl_term_b3359_11_rib_cplx → 11 EF-G.GDP + 11 EF-Tu.GDP + 11 RF1_mono_inact + 11 RF3_mono.GDP_inact + 11 Rrf_mono_inact + 11 ala1_tRNA + 11 b3359 [aa] + b3359_mRNA_2 + 11 GDP C10H12N5O11P2 + 33 H+ + 33 Phosphate + 11 rib_70 | several | - | - | -
b3359_CONV2 | b3359_mRNA_2 → b3359_mRNA_1 | several | - | - | -
tl_term_b3359_11_rib_RF2_1 | 11 RF2_mono + 11 RF3_mono.GDP + 11 Rrf_mono + rib_70_elo2_b3359_11_cplx ⇌ tl_term_b3359_11_rib_cplx2 | several | - | - | -
tl_term_b3359_11_rib_RF2_2 | 11 GTP C10H12N5O14P3 + 22 H2O + tl_term_b3359_11_rib_cplx2 → 11 EF-G.GDP + 11 EF-Tu.GDP + 11 RF2_mono_inact + 11 RF3_mono.GDP_inact + 11 Rrf_mono_inact + 11 ala1_tRNA + 11 b3359 [aa] + b3359_mRNA_2 + 11 GDP C10H12N5O11P2 + 33 H+ + 33 Phosphate + 11 rib_70 | several | - | - | -
tl_term_b3359_1_rib1 | RF1_mono + RF3_mono.GDP + Rrf_mono + rib_70_elo2_b3359_1_cplx ⇌ tl_term_b3359_1_rib_cplx | several | - | - | -
tl_term_b3359_1_rib2 | GTP C10H12N5O14P3 + 2 H2O + tl_term_b3359_1_rib_cplx → EF-G.GDP + EF-Tu.GDP + RF1_mono_inact + RF3_mono.GDP_inact + Rrf_mono_inact + ala1_tRNA + b3359 [aa] + b3359_mRNA_2 + GDP C10H12N5O11P2 + 3 H+ + 3 Phosphate + rib_70 | several | - | - | -
tl_term_b3359_1_rib_RF2_1 | RF2_mono + RF3_mono.GDP + Rrf_mono + rib_70_elo2_b3359_1_cplx ⇌ tl_term_b3359_1_rib_cplx2 | several | - | - | -
tl_term_b3359_1_rib_RF2_2 | GTP C10H12N5O14P3 + 2 H2O + tl_term_b3359_1_rib_cplx2 → EF-G.GDP + EF-Tu.GDP + RF2_mono_inact + RF3_mono.GDP_inact + Rrf_mono_inact + ala1_tRNA + b3359 [aa] + b3359_mRNA_2 + GDP C10H12N5O11P2 + 3 H+ + 3 Phosphate + rib_70 | several | - | - | -
tl_term_b3359_23_rib1 | 23 RF1_mono + 23 RF3_mono.GDP + 23 Rrf_mono + rib_70_elo2_b3359_23_cplx ⇌ tl_term_b3359_23_rib_cplx | several | - | - | -
tl_term_b3359_23_rib2 | 23 GTP C10H12N5O14P3 + 46 H2O + tl_term_b3359_23_rib_cplx → 23 EF-G.GDP + 23 EF-Tu.GDP + 23 RF1_mono_inact + 23 RF3_mono.GDP_inact + 23 Rrf_mono_inact + 23 ala1_tRNA + 23 b3359 [aa] + b3359_mRNA_2 + 23 GDP C10H12N5O11P2 + 69 H+ + 69 Phosphate + 23 rib_70 | several | - | - | -
tl_term_b3359_23_rib_RF2_1 | 23 RF2_mono + 23 RF3_mono.GDP + 23 Rrf_mono + rib_70_elo2_b3359_23_cplx ⇌ tl_term_b3359_23_rib_cplx2 | several | - | - | -
tl_term_b3359_23_rib_RF2_2 | 23 GTP C10H12N5O14P3 + 46 H2O + tl_term_b3359_23_rib_cplx2 → 23 EF-G.GDP + 23 EF-Tu.GDP + 23 RF2_mono_inact + 23 RF3_mono.GDP_inact + 23 Rrf_mono_inact + 23 ala1_tRNA + 23 b3359 [aa] + b3359_mRNA_2 + 23 GDP C10H12N5O11P2 + 69 H+ + 69 Phosphate + 23 rib_70 | several | - | - | -
tl_term_b3384_19_rib1 | 19 RF1_mono + 19 RF3_mono.GDP + 19 Rrf_mono + rib_70_elo2_b3384_19_cplx ⇌ tl_term_b3384_19_rib_cplx | several | - | - | -
tl_term_b3384_19_rib2 | 19 GTP C10H12N5O14P3 + 38 H2O + tl_term_b3384_19_rib_cplx → 19 EF-G.GDP + 19 EF-Tu.GDP + 19 RF1_mono_inact + 19 RF3_mono.GDP_inact + 19 Rrf_mono_inact + 19 b3384 [aa] + b3384_mRNA_2 + 19 GDP C10H12N5O11P2 + 57 H+ + 57 Phosphate + 19 pro1_tRNA + 19 rib_70 | several | - | - | -
tl_term_b3384_19_rib_RF2_1 | 19 RF2_mono + 19 RF3_mono.GDP + 19 Rrf_mono + rib_70_elo2_b3384_19_cplx ⇌ tl_term_b3384_19_rib_cplx2 | several | - | - | -
tl_term_b3384_19_rib_RF2_2 | 19 GTP C10H12N5O14P3 + 38 H2O + tl_term_b3384_19_rib_cplx2 → 19 EF-G.GDP + 19 EF-Tu.GDP + 19 RF2_mono_inact + 19 RF3_mono.GDP_inact + 19 Rrf_mono_inact + 19 b3384 [aa] + b3384_mRNA_2 + 19 GDP C10H12N5O11P2 + 57 H+ + 57 Phosphate + 19 pro1_tRNA + 19 rib_70 | several | - | - | -
tl_term_b3384_1_rib1 | RF1_mono + RF3_mono.GDP + Rrf_mono + rib_70_elo2_b3384_1_cplx ⇌ tl_term_b3384_1_rib_cplx | several | - | - | -
tl_term_b3384_1_rib2 | GTP C10H12N5O14P3 + 2 H2O + tl_term_b3384_1_rib_cplx → EF-G.GDP + EF-Tu.GDP + RF1_mono_inact + RF3_mono.GDP_inact + Rrf_mono_inact + b3384 [aa] + b3384_mRNA_2 + GDP C10H12N5O11P2 + 3 H+ + 3 Phosphate + pro1_tRNA + rib_70 | several | - | - | -
tl_term_b3384_1_rib_RF2_1 | RF2_mono + RF3_mono.GDP + Rrf_mono + rib_70_elo2_b3384_1_cplx ⇌ tl_term_b3384_1_rib_cplx2 | several | - | - | -
tl_term_b3384_1_rib_RF2_2 | GTP C10H12N5O14P3 + 2 H2O + tl_term_b3384_1_rib_cplx2 → EF-G.GDP + EF-Tu.GDP + RF2_mono_inact + RF3_mono.GDP_inact + Rrf_mono_inact + b3384 [aa] + b3384_mRNA_2 + GDP C10H12N5O11P2 + 3 H+ + 3 Phosphate + pro1_tRNA + rib_70 | several | - | - | -
tl_term_b3384_9_rib1 | 9 RF1_mono + 9 RF3_mono.GDP + 9 Rrf_mono + rib_70_elo2_b3384_9_cplx ⇌ tl_term_b3384_9_rib_cplx | several | - | - | -
tl_term_b3384_9_rib2 | 9 GTP C10H12N5O14P3 + 18 H2O + tl_term_b3384_9_rib_cplx → 9 EF-G.GDP + 9 EF-Tu.GDP + 9 RF1_mono_inact + 9 RF3_mono.GDP_inact + 9 Rrf_mono_inact + 9 b3384 [aa] + b3384_mRNA_2 + 9 GDP C10H12N5O11P2 + 27 H+ + 27 Phosphate + 9 pro1_tRNA + 9 rib_70 | several | - | - | -
tl_term_b3384_9_rib_RF2_1 | 9 RF2_mono + 9 RF3_mono.GDP + 9 Rrf_mono + rib_70_elo2_b3384_9_cplx ⇌ tl_term_b3384_9_rib_cplx2 | several | - | - | -
tl_term_b3384_9_rib_RF2_2 | 9 GTP C10H12N5O14P3 + 18 H2O + tl_term_b3384_9_rib_cplx2 → 9 EF-G.GDP + 9 EF-Tu.GDP + 9 RF2_mono_inact + 9 RF3_mono.GDP_inact + 9 Rrf_mono_inact + 9 b3384 [aa] + b3384_mRNA_2 + 9 GDP C10H12N5O11P2 + 27 H+ + 27 Phosphate + 9 pro1_tRNA + 9 rib_70 | several | - | - | -
tl_term_b3385_14_rib1 | 14 RF1_mono + 14 RF3_mono.GDP + 14 Rrf_mono + rib_70_elo2_b3385_14_cplx ⇌ tl_term_b3385_14_rib_cplx | several | - | - | -
tl_term_b3385_14_rib2 | 14 GTP C10H12N5O14P3 + 28 H2O + tl_term_b3385_14_rib_cplx → 14 EF-G.GDP + 14 EF-Tu.GDP + 14 RF1_mono_inact + 14 RF3_mono.GDP_inact + 14 Rrf_mono_inact + 14 asp1_tRNA + 14 b3385 [aa] + b3385_mRNA_2 + 14 GDP C10H12N5O11P2 + 42 H+ + 42 Phosphate + 14 rib_70 | several | - | - | -
tl_term_b3385_14_rib_RF2_1 | 14 RF2_mono + 14 RF3_mono.GDP + 14 Rrf_mono + rib_70_elo2_b3385_14_cplx ⇌ tl_term_b3385_14_rib_cplx2 | several | - | - | -
tl_term_b3385_14_rib_RF2_2 | 14 GTP C10H12N5O14P3 + 28 H2O + tl_term_b3385_14_rib_cplx2 → 14 EF-G.GDP + 14 EF-Tu.GDP + 14 RF2_mono_inact + 14 RF3_mono.GDP_inact + 14 Rrf_mono_inact + 14 asp1_tRNA + 14 b3385 [aa] + b3385_mRNA_2 + 14 GDP C10H12N5O11P2 + 42 H+ + 42 Phosphate + 14 rib_70 | several | - | - | -
tl_term_b3385_1_rib1 | RF1_mono + RF3_mono.GDP + Rrf_mono + rib_70_elo2_b3385_1_cplx ⇌ tl_term_b3385_1_rib_cplx | several | - | - | -
tl_term_b3385_1_rib2 | GTP C10H12N5O14P3 + 2 H2O + tl_term_b3385_1_rib_cplx → EF-G.GDP + EF-Tu.GDP + RF1_mono_inact + RF3_mono.GDP_inact + Rrf_mono_inact + asp1_tRNA + b3385 [aa] + b3385_mRNA_2 + GDP C10H12N5O11P2 + 3 H+ + 3 Phosphate + rib_70 | several | - | - | -
tl_term_b3385_1_rib_RF2_1 | RF2_mono + RF3_mono.GDP + Rrf_mono + rib_70_elo2_b3385_1_cplx ⇌ tl_term_b3385_1_rib_cplx2 | several | - | - | -
tl_term_b3385_1_rib_RF2_2 | GTP C10H12N5O14P3 + 2 H2O + tl_term_b3385_1_rib_cplx2 → EF-G.GDP + EF-Tu.GDP + RF2_mono_inact + RF3_mono.GDP_inact + Rrf_mono_inact + asp1_tRNA + b3385 [aa] + b3385_mRNA_2 + GDP C10H12N5O11P2 + 3 H+ + 3 Phosphate + rib_70 | several | - | - | -
tl_term_b3385_7_rib1 | 7 RF1_mono + 7 RF3_mono.GDP + 7 Rrf_mono + rib_70_elo2_b3385_7_cplx ⇌ tl_term_b3385_7_rib_cplx | several | - | - | -
tl_term_b3385_7_rib2 | 7 GTP C10H12N5O14P3 + 14 H2O + tl_term_b3385_7_rib_cplx → 7 EF-G.GDP + 7 EF-Tu.GDP + 7 RF1_mono_inact + 7 RF3_mono.GDP_inact + 7 Rrf_mono_inact + 7 asp1_tRNA + 7 b3385 [aa] + b3385_mRNA_2 + 7 GDP C10H12N5O11P2 + 21 H+ + 21 Phosphate + 7 rib_70 | several | - | - | -
tl_term_b3385_7_rib_RF2_1 | 7 RF2_mono + 7 RF3_mono.GDP + 7 Rrf_mono + rib_70_elo2_b3385_7_cplx ⇌ tl_term_b3385_7_rib_cplx2 | several | - | - | -
tl_term_b3385_7_rib_RF2_2 | 7 GTP C10H12N5O14P3 + 14 H2O + tl_term_b3385_7_rib_cplx2 → 7 EF-G.GDP + 7 EF-Tu.GDP + 7 RF2_mono_inact + 7 RF3_mono.GDP_inact + 7 Rrf_mono_inact + 7 asp1_tRNA + 7 b3385 [aa] + b3385_mRNA_2 + 7 GDP C10H12N5O11P2 + 21 H+ + 21 Phosphate + 7 rib_70 | several | - | - | -
tl_term_b3386_13_rib1 | 13 RF1_mono + 13 RF3_mono.GDP + 13 Rrf_mono + rib_70_elo2_b3386_13_cplx ⇌ tl_term_b3386_13_rib_cplx | several | - | - | -
tl_term_b3386_13_rib2 | 13 GTP C10H12N5O14P3 + 26 H2O + tl_term_b3386_13_rib_cplx → 13 EF-G.GDP + 13 EF-Tu.GDP + 13 RF1_mono_inact + 13 RF3_mono.GDP_inact + 13 Rrf_mono_inact + 13 b3386 [aa] + b3386_mRNA_2 + 13 GDP C10H12N5O11P2 + 13 glu1_tRNA + 39 H+ + 39 Phosphate + 13 rib_70 | several | - | - | -
tl_term_b3386_13_rib_RF2_1 | 13 RF2_mono + 13 RF3_mono.GDP + 13 Rrf_mono + rib_70_elo2_b3386_13_cplx ⇌ tl_term_b3386_13_rib_cplx2 | several | - | - | -
tl_term_b3386_13_rib_RF2_2 | 13 GTP C10H12N5O14P3 + 26 H2O + tl_term_b3386_13_rib_cplx2 → 13 EF-G.GDP + 13 EF-Tu.GDP + 13 RF2_mono_inact + 13 RF3_mono.GDP_inact + 13 Rrf_mono_inact + 13 b3386 [aa] + b3386_mRNA_2 + 13 GDP C10H12N5O11P2 + 13 glu1_tRNA + 39 H+ + 39 Phosphate + 13 rib_70 | several | - | - | -
tl_term_b3386_1_rib1 | RF1_mono + RF3_mono.GDP + Rrf_mono + rib_70_elo2_b3386_1_cplx ⇌ tl_term_b3386_1_rib_cplx | several | - | - | -
tl_term_b3386_1_rib2 | GTP C10H12N5O14P3 + 2 H2O + tl_term_b3386_1_rib_cplx → EF-G.GDP + EF-Tu.GDP + RF1_mono_inact + RF3_mono.GDP_inact + Rrf_mono_inact + b3386 [aa] + b3386_mRNA_2 + GDP C10H12N5O11P2 + glu1_tRNA + 3 H+ + 3 Phosphate + rib_70 | several | - | - | -
tl_term_b3386_1_rib_RF2_1 | RF2_mono + RF3_mono.GDP + Rrf_mono + rib_70_elo2_b3386_1_cplx ⇌ tl_term_b3386_1_rib_cplx2 | several | - | - | -
tl_term_b3386_1_rib_RF2_2 | GTP C10H12N5O14P3 + 2 H2O + tl_term_b3386_1_rib_cplx2 → EF-G.GDP + EF-Tu.GDP + RF2_mono_inact + RF3_mono.GDP_inact + Rrf_mono_inact + b3386 [aa] + b3386_mRNA_2 + GDP C10H12N5O11P2 + glu1_tRNA + 3 H+ + 3 Phosphate + rib_70 | several | - | - | -
tl_term_b3386_6_rib1 | 6 RF1_mono + 6 RF3_mono.GDP + 6 Rrf_mono + rib_70_elo2_b3386_6_cplx ⇌ tl_term_b3386_6_rib_cplx | several | - | - | -
tl_term_b3386_6_rib2 | 6 GTP C10H12N5O14P3 + 12 H2O + tl_term_b3386_6_rib_cplx → 6 EF-G.GDP + 6 EF-Tu.GDP + 6 RF1_mono_inact + 6 RF3_mono.GDP_inact + 6 Rrf_mono_inact + 6 b3386 [aa] + b3386_mRNA_2 + 6 GDP C10H12N5O11P2 + 6 glu1_tRNA + 18 H+ + 18 Phosphate + 6 rib_70 | several | - | - | -
tl_term_b3386_6_rib_RF2_1 | 6 RF2_mono + 6 RF3_mono.GDP + 6 Rrf_mono + rib_70_elo2_b3386_6_cplx ⇌ tl_term_b3386_6_rib_cplx2 | several | - | - | -
tl_term_b3386_6_rib_RF2_2 | 6 GTP C10H12N5O14P3 + 12 H2O + tl_term_b3386_6_rib_cplx2 → 6 EF-G.GDP + 6 EF-Tu.GDP + 6 RF2_mono_inact + 6 RF3_mono.GDP_inact + 6 Rrf_mono_inact + 6 b3386 [aa] + b3386_mRNA_2 + 6 GDP C10H12N5O11P2 + 6 glu1_tRNA + 18 H+ + 18 Phosphate + 6 rib_70 | several | - | - | -
tl_term_b3387_16_rib1 | 16 RF1_mono + 16 RF3_mono.GDP + 16 Rrf_mono + rib_70_elo2_b3387_16_cplx ⇌ tl_term_b3387_16_rib_cplx | several | - | - | -
tl_term_b3387_16_rib2 | 16 GTP C10H12N5O14P3 + 32 H2O + tl_term_b3387_16_rib_cplx → 16 EF-G.GDP + 16 EF-Tu.GDP + 16 RF1_mono_inact + 16 RF3_mono.GDP_inact + 16 Rrf_mono_inact + 16 b3387 [aa] + b3387_mRNA_2 + 16 GDP C10H12N5O11P2 + 48 H+ + 16 lys1_tRNA + 48 Phosphate + 16 rib_70 | several | - | - | -
tl_term_b3387_16_rib_RF2_1 | 16 RF2_mono + 16 RF3_mono.GDP + 16 Rrf_mono + rib_70_elo2_b3387_16_cplx ⇌ tl_term_b3387_16_rib_cplx2 | several | - | - | -
tl_term_b3387_16_rib_RF2_2 | 16 GTP C10H12N5O14P3 + 32 H2O + tl_term_b3387_16_rib_cplx2 → 16 EF-G.GDP + 16 EF-Tu.GDP + 16 RF2_mono_inact + 16 RF3_mono.GDP_inact + 16 Rrf_mono_inact + 16 b3387 [aa] + b3387_mRNA_2 + 16 GDP C10H12N5O11P2 + 48 H+ + 16 lys1_tRNA + 48 Phosphate + 16 rib_70 | several | - | - | -
tl_term_b3387_1_rib1 | RF1_mono + RF3_mono.GDP + Rrf_mono + rib_70_elo2_b3387_1_cplx ⇌ tl_term_b3387_1_rib_cplx | several | - | - | -
tl_term_b3387_1_rib2 | GTP C10H12N5O14P3 + 2 H2O + tl_term_b3387_1_rib_cplx → EF-G.GDP + EF-Tu.GDP + RF1_mono_inact + RF3_mono.GDP_inact + Rrf_mono_inact + b3387 [aa] + b3387_mRNA_2 + GDP C10H12N5O11P2 + 3 H+ + lys1_tRNA + 3 Phosphate + rib_70 | several | - | - | -
tl_term_b3387_1_rib_RF2_1 | RF2_mono + RF3_mono.GDP + Rrf_mono + rib_70_elo2_b3387_1_cplx ⇌ tl_term_b3387_1_rib_cplx2 | several | - | - | -
tl_term_b3387_1_rib_RF2_2 | GTP C10H12N5O14P3 + 2 H2O + tl_term_b3387_1_rib_cplx2 → EF-G.GDP + EF-Tu.GDP + RF2_mono_inact + RF3_mono.GDP_inact + Rrf_mono_inact + b3387 [aa] + b3387_mRNA_2 + GDP C10H12N5O11P2 + 3 H+ + lys1_tRNA + 3 Phosphate + rib_70 | several | - | - | -
tl_term_b3387_8_rib1 | 8 RF1_mono + 8 RF3_mono.GDP + 8 Rrf_mono + rib_70_elo2_b3387_8_cplx ⇌ tl_term_b3387_8_rib_cplx | several | - | - | -
tl_term_b3387_8_rib2 | 8 GTP C10H12N5O14P3 + 16 H2O + tl_term_b3387_8_rib_cplx → 8 EF-G.GDP + 8 EF-Tu.GDP + 8 RF1_mono_inact + 8 RF3_mono.GDP_inact + 8 Rrf_mono_inact + 8 b3387 [aa] + b3387_mRNA_2 + 8 GDP C10H12N5O11P2 + 24 H+ + 8 lys1_tRNA + 24 Phosphate + 8 rib_70 | several | - | - | -
tl_term_b3387_8_rib_RF2_1 | 8 RF2_mono + 8 RF3_mono.GDP + 8 Rrf_mono + rib_70_elo2_b3387_8_cplx ⇌ tl_term_b3387_8_rib_cplx2 | several | - | - | -
tl_term_b3387_8_rib_RF2_2 | 8 GTP C10H12N5O14P3 + 16 H2O + tl_term_b3387_8_rib_cplx2 → 8 EF-G.GDP + 8 EF-Tu.GDP + 8 RF2_mono_inact + 8 RF3_mono.GDP_inact + 8 Rrf_mono_inact + 8 b3387 [aa] + b3387_mRNA_2 + 8 GDP C10H12N5O11P2 + 24 H+ + 8 lys1_tRNA + 24 Phosphate + 8 rib_70 | several | - | - | -
tl_term_b3388_12_rib1 | 12 RF1_mono + 12 RF3_mono.GDP + 12 Rrf_mono + rib_70_elo2_b3388_12_cplx ⇌ tl_term_b3388_12_rib_cplx | several | - | - | -
tl_term_b3388_12_rib2 | 12 GTP C10H12N5O14P3 + 24 H2O + tl_term_b3388_12_rib_cplx → 12 EF-G.GDP + 12 EF-Tu.GDP + 12 RF1_mono_inact + 12 RF3_mono.GDP_inact + 12 Rrf_mono_inact + 12 b3388 [aa] + b3388_mRNA_2 + 12 GDP C10H12N5O11P2 + 36 H+ + 12 lys1_tRNA + 36 Phosphate + 12 rib_70 | several | - | - | -
tl_term_b3388_12_rib_RF2_1 | 12 RF2_mono + 12 RF3_mono.GDP + 12 Rrf_mono + rib_70_elo2_b3388_12_cplx ⇌ tl_term_b3388_12_rib_cplx2 | several | - | - | -
tl_term_b3388_12_rib_RF2_2 | 12 GTP C10H12N5O14P3 + 24 H2O + tl_term_b3388_12_rib_cplx2 → 12 EF-G.GDP + 12 EF-Tu.GDP + 12 RF2_mono_inact + 12 RF3_mono.GDP_inact + 12 Rrf_mono_inact + 12 b3388 [aa] + b3388_mRNA_2 + 12 GDP C10H12N5O11P2 + 36 H+ + 12 lys1_tRNA + 36 Phosphate + 12 rib_70 | several | - | - | -
tl_term_b3388_1_rib1 | RF1_mono + RF3_mono.GDP + Rrf_mono + rib_70_elo2_b3388_1_cplx ⇌ tl_term_b3388_1_rib_cplx | several | - | - | -
tl_term_b3388_1_rib2 | GTP C10H12N5O14P3 + 2 H2O + tl_term_b3388_1_rib_cplx → EF-G.GDP + EF-Tu.GDP + RF1_mono_inact + RF3_mono.GDP_inact + Rrf_mono_inact + b3388 [aa] + b3388_mRNA_2 + GDP C10H12N5O11P2 + 3 H+ + lys1_tRNA + 3 Phosphate + rib_70 | several | - | - | -
tl_term_b3388_1_rib_RF2_1 | RF2_mono + RF3_mono.GDP + Rrf_mono + rib_70_elo2_b3388_1_cplx ⇌ tl_term_b3388_1_rib_cplx2 | several | - | - | -
tl_term_b3388_1_rib_RF2_2 | GTP C10H12N5O14P3 + 2 H2O + tl_term_b3388_1_rib_cplx2 → EF-G.GDP + EF-Tu.GDP + RF2_mono_inact + RF3_mono.GDP_inact + Rrf_mono_inact + b3388 [aa] + b3388_mRNA_2 + GDP C10H12N5O11P2 + 3 H+ + lys1_tRNA + 3 Phosphate + rib_70 | several | - | - | -
tl_term_b3388_25_rib1 | 25 RF1_mono + 25 RF3_mono.GDP + 25 Rrf_mono + rib_70_elo2_b3388_25_cplx ⇌ tl_term_b3388_25_rib_cplx | several | - | - | -
tl_term_b3388_25_rib2 | 25 GTP C10H12N5O14P3 + 50 H2O + tl_term_b3388_25_rib_cplx → 25 EF-G.GDP + 25 EF-Tu.GDP + 25 RF1_mono_inact + 25 RF3_mono.GDP_inact + 25 Rrf_mono_inact + 25 b3388 [aa] + b3388_mRNA_2 + 25 GDP C10H12N5O11P2 + 75 H+ + 25 lys1_tRNA + 75 Phosphate + 25 rib_70 | several | - | - | -
tl_term_b3388_25_rib_RF2_1 | 25 RF2_mono + 25 RF3_mono.GDP + 25 Rrf_mono + rib_70_elo2_b3388_25_cplx ⇌ tl_term_b3388_25_rib_cplx2 | several | - | - | -
tl_term_b3388_25_rib_RF2_2 | 25 GTP C10H12N5O14P3 + 50 H2O + tl_term_b3388_25_rib_cplx2 → 25 EF-G.GDP + 25 EF-Tu.GDP + 25 RF2_mono_inact + 25 RF3_mono.GDP_inact + 25 Rrf_mono_inact + 25 b3388 [aa] + b3388_mRNA_2 + 25 GDP C10H12N5O11P2 + 75 H+ + 25 lys1_tRNA + 75 Phosphate + 25 rib_70 | several | - | - | -
tl_term_b3389_10_rib1 | 10 RF1_mono + 10 RF3_mono.GDP + 10 Rrf_mono + rib_70_elo2_b3389_10_cplx ⇌ tl_term_b3389_10_rib_cplx | several | - | - | -
tl_term_b3389_10_rib2 | 10 GTP C10H12N5O14P3 + 20 H2O + tl_term_b3389_10_rib_cplx → 10 EF-G.GDP + 10 EF-Tu.GDP + 10 RF1_mono_inact + 10 RF3_mono.GDP_inact + 10 Rrf_mono_inact + 10 ala1_tRNA + 10 b3389 [aa] + b3389_mRNA_2 + 10 GDP C10H12N5O11P2 + 30 H+ + 30 Phosphate + 10 rib_70 | several | - | - | -
tl_term_b3389_10_rib_RF2_1 | 10 RF2_mono + 10 RF3_mono.GDP + 10 Rrf_mono + rib_70_elo2_b3389_10_cplx ⇌ tl_term_b3389_10_rib_cplx2 | several | - | - | -
tl_term_b3389_10_rib_RF2_2 | 10 GTP C10H12N5O14P3 + 20 H2O + tl_term_b3389_10_rib_cplx2 → 10 EF-G.GDP + 10 EF-Tu.GDP + 10 RF2_mono_inact + 10 RF3_mono.GDP_inact + 10 Rrf_mono_inact + 10 ala1_tRNA + 10 b3389 [aa] + b3389_mRNA_2 + 10 GDP C10H12N5O11P2 + 30 H+ + 30 Phosphate + 10 rib_70 | several | - | - | -
tl_term_b3389_1_rib1 | RF1_mono + RF3_mono.GDP + Rrf_mono + rib_70_elo2_b3389_1_cplx ⇌ tl_term_b3389_1_rib_cplx | several | - | - | -
tl_term_b3389_1_rib2 | GTP C10H12N5O14P3 + 2 H2O + tl_term_b3389_1_rib_cplx → EF-G.GDP + EF-Tu.GDP + RF1_mono_inact + RF3_mono.GDP_inact + Rrf_mono_inact + ala1_tRNA + b3389 [aa] + b3389_mRNA_2 + GDP C10H12N5O11P2 + 3 H+ + 3 Phosphate + rib_70 | several | - | - | -
tl_term_b3389_1_rib_RF2_1 | RF2_mono + RF3_mono.GDP + Rrf_mono + rib_70_elo2_b3389_1_cplx ⇌ tl_term_b3389_1_rib_cplx2 | several | - | - | -
tl_term_b3389_1_rib_RF2_2 | GTP C10H12N5O14P3 + 2 H2O + tl_term_b3389_1_rib_cplx2 → EF-G.GDP + EF-Tu.GDP + RF2_mono_inact + RF3_mono.GDP_inact + Rrf_mono_inact + ala1_tRNA + b3389 [aa] + b3389_mRNA_2 + GDP C10H12N5O11P2 + 3 H+ + 3 Phosphate + rib_70 | several | - | - | -
tl_term_b3389_21_rib1 | 21 RF1_mono + 21 RF3_mono.GDP + 21 Rrf_mono + rib_70_elo2_b3389_21_cplx ⇌ tl_term_b3389_21_rib_cplx | several | - | - | -
tl_term_b3389_21_rib2 | 21 GTP C10H12N5O14P3 + 42 H2O + tl_term_b3389_21_rib_cplx → 21 EF-G.GDP + 21 EF-Tu.GDP + 21 RF1_mono_inact + 21 RF3_mono.GDP_inact + 21 Rrf_mono_inact + 21 ala1_tRNA + 21 b3389 [aa] + b3389_mRNA_2 + 21 GDP C10H12N5O11P2 + 63 H+ + 63 Phosphate + 21 rib_70 | several | - | - | -
tl_term_b3389_21_rib_RF2_1 | 21 RF2_mono + 21 RF3_mono.GDP + 21 Rrf_mono + rib_70_elo2_b3389_21_cplx ⇌ tl_term_b3389_21_rib_cplx2 | several | - | - | -
tl_term_b3389_21_rib_RF2_2 | 21 GTP C10H12N5O14P3 + 42 H2O + tl_term_b3389_21_rib_cplx2 → 21 EF-G.GDP + 21 EF-Tu.GDP + 21 RF2_mono_inact + 21 RF3_mono.GDP_inact + 21 Rrf_mono_inact + 21 ala1_tRNA + 21 b3389 [aa] + b3389_mRNA_2 + 21 GDP C10H12N5O11P2 + 63 H+ + 63 Phosphate + 21 rib_70 | several | - | - | -
tl_term_b3390_10_rib1 | 10 RF1_mono + 10 RF3_mono.GDP + 10 Rrf_mono + rib_70_elo2_b3390_10_cplx ⇌ tl_term_b3390_10_rib_cplx | several | - | - | -
tl_term_b3390_10_rib2 | 10 GTP C10H12N5O14P3 + 20 H2O + tl_term_b3390_10_rib_cplx → 10 EF-G.GDP + 10 EF-Tu.GDP + 10 RF1_mono_inact + 10 RF3_mono.GDP_inact + 10 Rrf_mono_inact + 10 asn1_tRNA + 10 b3390 [aa] + b3390_mRNA_2 + 10 GDP C10H12N5O11P2 + 30 H+ + 30 Phosphate + 10 rib_70 | several | - | - | -
tl_term_b3390_10_rib_RF2_1 | 10 RF2_mono + 10 RF3_mono.GDP + 10 Rrf_mono + rib_70_elo2_b3390_10_cplx ⇌ tl_term_b3390_10_rib_cplx2 | several | - | - | -
tl_term_b3390_10_rib_RF2_2 | 10 GTP C10H12N5O14P3 + 20 H2O + tl_term_b3390_10_rib_cplx2 → 10 EF-G.GDP + 10 EF-Tu.GDP + 10 RF2_mono_inact + 10 RF3_mono.GDP_inact + 10 Rrf_mono_inact + 10 asn1_tRNA + 10 b3390 [aa] + b3390_mRNA_2 + 10 GDP C10H12N5O11P2 + 30 H+ + 30 Phosphate + 10 rib_70 | several | - | - | -
tl_term_b3390_1_rib1 | RF1_mono + RF3_mono.GDP + Rrf_mono + rib_70_elo2_b3390_1_cplx ⇌ tl_term_b3390_1_rib_cplx | several | - | - | -
tl_term_b3390_1_rib2 | GTP C10H12N5O14P3 + 2 H2O + tl_term_b3390_1_rib_cplx → EF-G.GDP + EF-Tu.GDP + RF1_mono_inact + RF3_mono.GDP_inact + Rrf_mono_inact + asn1_tRNA + b3390 [aa] + b3390_mRNA_2 + GDP C10H12N5O11P2 + 3 H+ + 3 Phosphate + rib_70 | several | - | - | -
tl_term_b3390_1_rib_RF2_1 | RF2_mono + RF3_mono.GDP + Rrf_mono + rib_70_elo2_b3390_1_cplx ⇌ tl_term_b3390_1_rib_cplx2 | several | - | - | -
tl_term_b3390_1_rib_RF2_2 | GTP C10H12N5O14P3 + 2 H2O + tl_term_b3390_1_rib_cplx2 → EF-G.GDP + EF-Tu.GDP + RF2_mono_inact + RF3_mono.GDP_inact + Rrf_mono_inact + asn1_tRNA + b3390 [aa] + b3390_mRNA_2 + GDP C10H12N5O11P2 + 3 H+ + 3 Phosphate + rib_70 | several | - | - | -
tl_term_b3390_5_rib1 | 5 RF1_mono + 5 RF3_mono.GDP + 5 Rrf_mono + rib_70_elo2_b3390_5_cplx ⇌ tl_term_b3390_5_rib_cplx | several | - | - | -
tl_term_b3390_5_rib2 | 5 GTP C10H12N5O14P3 + 10 H2O + tl_term_b3390_5_rib_cplx → 5 EF-G.GDP + 5 EF-Tu.GDP + 5 RF1_mono_inact + 5 RF3_mono.GDP_inact + 5 Rrf_mono_inact + 5 asn1_tRNA + 5 b3390 [aa] + b3390_mRNA_2 + 5 GDP C10H12N5O11P2 + 15 H+ + 15 Phosphate + 5 rib_70 | several | - | - | -
tl_term_b3390_5_rib_RF2_1 | 5 RF2_mono + 5 RF3_mono.GDP + 5 Rrf_mono + rib_70_elo2_b3390_5_cplx ⇌ tl_term_b3390_5_rib_cplx2 | several | - | - | -
tl_term_b3390_5_rib_RF2_2 | 5 GTP C10H12N5O14P3 + 10 H2O + tl_term_b3390_5_rib_cplx2 → 5 EF-G.GDP + 5 EF-Tu.GDP + 5 RF2_mono_inact + 5 RF3_mono.GDP_inact + 5 Rrf_mono_inact + 5 asn1_tRNA + 5 b3390 [aa] + b3390_mRNA_2 + 5 GDP C10H12N5O11P2 + 15 H+ + 15 Phosphate + 5 rib_70 | several | - | - | -
tl_term_b3403_15_rib1 | 15 RF1_mono + 15 RF3_mono.GDP + 15 Rrf_mono + rib_70_elo2_b3403_15_cplx ⇌ tl_term_b3403_15_rib_cplx | several | - | - | -
tl_term_b3403_15_rib2 | 15 GTP C10H12N5O14P3 + 30 H2O + tl_term_b3403_15_rib_cplx → 15 EF-G.GDP + 15 EF-Tu.GDP + 15 RF1_mono_inact + 15 RF3_mono.GDP_inact + 15 Rrf_mono_inact + 15 b3403 [aa] + b3403_mRNA_2 + 15 GDP C10H12N5O11P2 + 45 H+ + 15 leu1_tRNA + 45 Phosphate + 15 rib_70 | several | - | - | -
b3403_CONV2 | b3403_mRNA_2 → b3403_mRNA_1 | several | - | - | -
tl_term_b3403_15_rib_RF2_1 | 15 RF2_mono + 15 RF3_mono.GDP + 15 Rrf_mono + rib_70_elo2_b3403_15_cplx ⇌ tl_term_b3403_15_rib_cplx2 | several | - | - | -
tl_term_b3403_15_rib_RF2_2 | 15 GTP C10H12N5O14P3 + 30 H2O + tl_term_b3403_15_rib_cplx2 → 15 EF-G.GDP + 15 EF-Tu.GDP + 15 RF2_mono_inact + 15 RF3_mono.GDP_inact + 15 Rrf_mono_inact + 15 b3403 [aa] + b3403_mRNA_2 + 15 GDP C10H12N5O11P2 + 45 H+ + 15 leu1_tRNA + 45 Phosphate + 15 rib_70 | several | - | - | -
tl_term_b3403_1_rib1 | RF1_mono + RF3_mono.GDP + Rrf_mono + rib_70_elo2_b3403_1_cplx ⇌ tl_term_b3403_1_rib_cplx | several | - | - | -
tl_term_b3403_1_rib2 | GTP C10H12N5O14P3 + 2 H2O + tl_term_b3403_1_rib_cplx → EF-G.GDP + EF-Tu.GDP + RF1_mono_inact + RF3_mono.GDP_inact + Rrf_mono_inact + b3403 [aa] + b3403_mRNA_2 + GDP C10H12N5O11P2 + 3 H+ + leu1_tRNA + 3 Phosphate + rib_70 | several | - | - | -
tl_term_b3403_1_rib_RF2_1 | RF2_mono + RF3_mono.GDP + Rrf_mono + rib_70_elo2_b3403_1_cplx ⇌ tl_term_b3403_1_rib_cplx2 | several | - | - | -
tl_term_b3403_1_rib_RF2_2 | GTP C10H12N5O14P3 + 2 H2O + tl_term_b3403_1_rib_cplx2 → EF-G.GDP + EF-Tu.GDP + RF2_mono_inact + RF3_mono.GDP_inact + Rrf_mono_inact + b3403 [aa] + b3403_mRNA_2 + GDP C10H12N5O11P2 + 3 H+ + leu1_tRNA + 3 Phosphate + rib_70 | several | - | - | -
tl_term_b3403_31_rib1 | 31 RF1_mono + 31 RF3_mono.GDP + 31 Rrf_mono + rib_70_elo2_b3403_31_cplx ⇌ tl_term_b3403_31_rib_cplx | several | - | - | -
tl_term_b3403_31_rib2 | 31 GTP C10H12N5O14P3 + 62 H2O + tl_term_b3403_31_rib_cplx → 31 EF-G.GDP + 31 EF-Tu.GDP + 31 RF1_mono_inact + 31 RF3_mono.GDP_inact + 31 Rrf_mono_inact + 31 b3403 [aa] + b3403_mRNA_2 + 31 GDP C10H12N5O11P2 + 93 H+ + 31 leu1_tRNA + 93 Phosphate + 31 rib_70 | several | - | - | -
tl_term_b3403_31_rib_RF2_1 | 31 RF2_mono + 31 RF3_mono.GDP + 31 Rrf_mono + rib_70_elo2_b3403_31_cplx ⇌ tl_term_b3403_31_rib_cplx2 | several | - | - | -
tl_term_b3403_31_rib_RF2_2 | 31 GTP C10H12N5O14P3 + 62 H2O + tl_term_b3403_31_rib_cplx2 → 31 EF-G.GDP + 31 EF-Tu.GDP + 31 RF2_mono_inact + 31 RF3_mono.GDP_inact + 31 Rrf_mono_inact + 31 b3403 [aa] + b3403_mRNA_2 + 31 GDP C10H12N5O11P2 + 93 H+ + 31 leu1_tRNA + 93 Phosphate + 31 rib_70 | several | - | - | -
tl_term_b3406_1_rib1 | RF1_mono + RF3_mono.GDP + Rrf_mono + rib_70_elo2_b3406_1_cplx ⇌ tl_term_b3406_1_rib_cplx | several | - | - | -
tl_term_b3406_1_rib2 | GTP C10H12N5O14P3 + 2 H2O + tl_term_b3406_1_rib_cplx → EF-G.GDP + EF-Tu.GDP + RF1_mono_inact + RF3_mono.GDP_inact + Rrf_mono_inact + b3406 [aa] + b3406_mRNA_2 + GDP C10H12N5O11P2 + 3 H+ + 3 Phosphate + pro1_tRNA + rib_70 | several | - | - | -
tl_term_b3406_1_rib_RF2_1 | RF2_mono + RF3_mono.GDP + Rrf_mono + rib_70_elo2_b3406_1_cplx ⇌ tl_term_b3406_1_rib_cplx2 | several | - | - | -
tl_term_b3406_1_rib_RF2_2 | GTP C10H12N5O14P3 + 2 H2O + tl_term_b3406_1_rib_cplx2 → EF-G.GDP + EF-Tu.GDP + RF2_mono_inact + RF3_mono.GDP_inact + Rrf_mono_inact + b3406 [aa] + b3406_mRNA_2 + GDP C10H12N5O11P2 + 3 H+ + 3 Phosphate + pro1_tRNA + rib_70 | several | - | - | -
tl_term_b3406_4_rib1 | 4 RF1_mono + 4 RF3_mono.GDP + 4 Rrf_mono + rib_70_elo2_b3406_4_cplx ⇌ tl_term_b3406_4_rib_cplx | several | - | - | -